One subsystem of AGORA2 Escherichia coli O104 H4 str Ec11 9450, a genome-scale metabolic model of Escherichia coli O104 H4 str Ec11 9450, version 2.01: 205 reactions and 76 genes (part 1 of 2).

- 2-Acyl-1-(1-Alkenyl)-Sn-Glycero-3-Phosphate + H2O <=> 1-Alkenyl-2-acylglycerol + 2 H+ + phosphate in the cytosol. 2-Acyl-1-(1-alkenyl)-sn-glycero-3-phosphate hydrolase, encoded by WP_001299673.1.
- 1-Alkenyl-2-acylglycerol + CDPcholine <=> Choline plasmalogen + CMP + H+ in the cytosol. CDPcholine:1-alkenyl-2-acylglycerol cholinephosphotransferase, encoded by WP_001297350.1.
- 1-alkyl-sn-glycerol 3-phosphate(1-) + Acetyl-CoA + H+ <=> 2-Acetyl-1-alkyl-sn-glycero-3-phosphate + CoA in the cytosol. Acetyl-CoA:1-alkyl-sn-glycero-3-phosphate 2-O-acetyltransferase, encoded by WP_000989416.1 or MO3_RS21740.
- 14-methyl-hexa-decanoyl-ACP + CoA <=> acyl carrier protein + fa12coa,Anteiso-C17:0 CoA Anteisoheptadecanoyl-CoA in the cytosol. 14-methyl-hexa-decanoyl-ACP[acyl-carrier-protein] transferase (EC 2.3.1.180), encoded by WP_000191371.1 or MO3_RS01280. MetaNetX MNXR53361.
- 2-methylbutanoyl-CoA(4-) + acyl carrier protein <=> 2-methylbutanoyl-ACP,2-methylbutyryl-ACP + CoA in the cytosol. 2-methylbutanoyl-CoA[acyl-carrier-protein] transferase (EC 2.3.1.180), encoded by WP_000191371.1 or MO3_RS01280. MetaNetX MNXR53357.
- 12-methyl-tetra-decanoyl-ACP + CoA <=> acyl carrier protein + fa4coa,Anteiso-C15:0 CoA Anteisopentadecanoyl-CoA in the cytosol. 12-methyl-tetra-decanoyl-ACP[acyl-carrier-protein] transferase (EC 2.3.1.180), encoded by MO3_RS01280 or WP_000191371.1. MetaNetX MNXR53360.
- acyl carrier protein + isobutyryl-CoA(4-) <=> 2-methylpropionyl-ACP,isobutyryl-ACP + CoA in the cytosol. 2-methylpropionyl-CoA[acyl-carrier-protein] transferase (EC 2.3.1.180), encoded by WP_000191371.1 or MO3_RS01280. MetaNetX MNXR53359.
- 14-methyl-pentadecanoyl-ACP + CoA <=> acyl carrier protein + fa6coa,Iso-C16:0 CoA Isohexadecanoyl-CoA in the cytosol. 14-methyl-pentadecanoyl-ACP[acyl-carrier-protein] transferase (EC 2.3.1.180), encoded by WP_000191371.1 or MO3_RS01280. MetaNetX MNXR53365.
- 15-methyl-hexa-decanoyl-ACP + CoA <=> acyl carrier protein + fa11coa, Iso-C17:0 CoA Isoheptadecanoyl-CoA in the cytosol. 15-methyl-hexa-decanoyl-ACP[acyl-carrier-protein] transferase (EC 2.3.1.180), encoded by MO3_RS01280 or WP_000191371.1. MetaNetX MNXR53363.
- 13-methyl-tetra-decanoyl-ACP + CoA <=> acyl carrier protein + fa3coa,Iso-C15:0 CoA Isopentadecanoyl-CoA in the cytosol. 13-methyl-tetra-decanoyl-ACP[acyl-carrier-protein] transferase (EC 2.3.1.180), encoded by MO3_RS01280 or WP_000191371.1. MetaNetX MNXR53362.
- 12-methyl-tridecanoyl-ACP + CoA <=> acyl carrier protein + fa1coa,Iso-C14:0 CoA Isotetradecanoyl-CoA in the cytosol. 12-methyl-tridecanoyl-ACP[acyl-carrier-protein] transferase (EC 2.3.1.180), encoded by MO3_RS01280 or WP_000191371.1. MetaNetX MNXR53364.
- acyl carrier protein + Isovaleryl-CoA <=> 3-methylbutanoyl-ACP,isovaleryl-ACP + CoA in the cytosol. 3-methylbutanoyl-CoA[acyl-carrier-protein] transferase (EC 2.3.1.180), encoded by WP_000191371.1 or MO3_RS01280. MetaNetX MNXR53358.
- CoA + Palmitoyl-ACP (n-C16:0ACP) <=> acyl carrier protein + Palmitoyl-CoA (n-C16:0CoA) in the cytosol. hexadecanoyl-ACP[acyl-carrier-protein] transferase (EC 2.3.1.180), encoded by MO3_RS01280 or WP_000191371.1. MetaNetX MNXR78083.
- CoA + Octadecanoyl-ACP (n-C18:0ACP) <=> acyl carrier protein + Stearoyl-CoA (n-C18:0CoA) in the cytosol. stearyl-ACP[acyl-carrier-protein] transferase (EC 2.3.1.180), encoded by MO3_RS01280 or WP_000191371.1. MetaNetX MNXR53368.
- CoA + Myristoyl-ACP (n-C14:0ACP) <=> acyl carrier protein + Tetradecanoyl-CoA (n-C14:0CoA) in the cytosol. tetradecanoyl-ACP[acyl-carrier-protein] transferase (EC 2.3.1.180), encoded by MO3_RS01280 or WP_000191371.1. MetaNetX MNXR53366.
- 1-tetradecanoyl-sn-glycerol 3-phosphate + Tetradecanoyl-CoA (n-C14:0CoA) => CoA + 1,2-ditetradecanoyl-sn-glycerol 3-phosphate in the cytosol. myristoyl-1-acylglycerol-3-phosphate O-acyltransferase (EC 2.3.1.51), encoded by WP_000965703.1 or MO3_RS14795. MetaNetX MNXR94333.
- CTP + H+ + 1,2-ditetradecanoyl-sn-glycerol 3-phosphate => CDP-1,2-ditetradecanoylglycerol + Diphosphate in the cytosol. CDP-diacylglycerol synthetase (n-C14:0) (EC 2.7.7.41), encoded by WP_000922446.1 or MO3_RS23850 or MO3_RS06610. MetaNetX MNXR82152.
- CDP-1,2-ditetradecanoylglycerol + H2O => CMP + 2 H+ + 1,2-ditetradecanoyl-sn-glycerol 3-phosphate in the cytosol. CDP-Diacylglycerol pyrophostatase (n-C14:0) (EC 3.6.1.26), encoded by MO3_RS10020 or WP_000708998.1. MetaNetX MNXR81884.
- CDP-1,2-ditetradecanoylglycerol + Glycerol 3-phosphate => CMP + H+ + Phosphatidylglycerophosphate (ditetradecanoyl, n-C14:0) in the cytosol. Phosphatidylglycerol synthase (n-C14:0) (EC 2.7.8.5), encoded by WP_001160187.1 or MO3_RS23855 or MO3_RS20595. MetaNetX MNXR69693.
- H2O + Phosphatidylglycerophosphate (ditetradecanoyl, n-C14:0) => Phosphatidylglycerol (ditetradecanoyl, n-C14:0) + phosphate in the cytosol. phosphatidylglycerol phosphate phosphatase (n-C14:0) (EC 3.1.3.27), encoded by (WP_000154044.1 or MO3_RS05440) or (WP_001256538.1 or MO3_RS24340). MetaNetX MNXR94243.
- 2 Phosphatidylglycerol (ditetradecanoyl, n-C14:0) <=> cardiolipin (tetratetradecanoyl, n-C14:0) + Glycerol in the cytosol. myristoyl-cardiolipin synthase (EC 2.7.8.-), encoded by MO3_RS00625 or MO3_RS03505. MetaNetX MNXR94338.
- 2 Phosphatidylglycerol (dihexadecanoyl, n-C16:0) <=> cardiolipin (tetrahexadecanoyl, n-C16:0) + Glycerol in the cytosol. palmitoyl-cardiolipin synthase (EC 2.7.8.-), encoded by MO3_RS03505 or MO3_RS00625. MetaNetX MNXR80553.
- 2 Phosphatidylglycerol (dioctadecanoyl, n-C18:0) <=> cardiolipin (tetraoctadecanoyl, n-C18:0) + Glycerol in the cytosol. stearoyl-cardiolipin synthase (EC 2.7.8.-), encoded by MO3_RS03505 or MO3_RS00625. MetaNetX MNXR80555.
- 2 Phosphatidylglycerol (12-methyl-tetradecanoyl, anteiso-C15) <=> cardiolipin (12-methyl-tetradecanoyl, anteiso-C15) + Glycerol in the cytosol. anteisopentadecanoyl-cardiolipin synthase (EC 2.7.8.-), encoded by MO3_RS03505 or MO3_RS00625. MetaNetX MNXR80560.
- 2 Phosphatidylglycerol (14-methyl-hexadecanoyl, anteiso-C17) <=> cardiolipin (14-methyl-hexadecanoyl, anteiso-C17) + Glycerol in the cytosol. anteisoheptadecanoyl-cardiolipin synthase (EC 2.7.8.-), encoded by MO3_RS00625 or MO3_RS03505. MetaNetX MNXR80557.
- 2 Phosphatidylglycerol (12-methyltridecanoyl, iso-C14) <=> cardiolipin (12-methyl-tridecanoyl, iso-C14) + Glycerol in the cytosol. isotetradecanoyl-cardiolipin synthase (EC 2.7.8.-), encoded by MO3_RS03505 or MO3_RS00625. MetaNetX MNXR80558.
- 2 Phosphatidylglycerol (13-methyltetradecanoyl, iso-C15) <=> cardiolipin (13-methyl-tetradecanoyl, iso-C15) + Glycerol in the cytosol. isopentadecanoyl-cardiolipin synthase (EC 2.7.8.-), encoded by MO3_RS03505 or MO3_RS00625. MetaNetX MNXR80559.
- 2 Phosphatidylglycerol (14-methylpentadecanoyl, iso-C16) <=> cardiolipin (14-methyl-pentadecanoyl, iso-C16) + Glycerol in the cytosol. isohexadecanoyl-cardiolipin synthase (EC 2.7.8.-), encoded by MO3_RS00625 or MO3_RS03505. MetaNetX MNXR80561.
- 2 Phosphatidylglycerol (15-methyl-hexadecanoyl, iso-C17) <=> cardiolipin (15-methyl-hexadecanoyl, iso-C17) + Glycerol in the cytosol. isoheptadecanoyl-cardiolipin synthase (EC 2.7.8.-), encoded by MO3_RS00625 or MO3_RS03505. MetaNetX MNXR80556.
- Glycerol + NAD+ => glycerone + H+ + NADH in the cytosol. Glycerol dehydrogenase (EC 1.1.1.6), encoded by (WP_000349589.1 or MO3_RS09885 or MO3_RS04630) or (MO3_RS04630 or MO3_RS09885 or WP_000349589.1). MetaNetX MNXR69172.
- ATP + Glycerol => ADP + Glycerol 3-phosphate + H+ in the cytosol. Glycerol Kinase (EC 2.7.1.30), encoded by WP_000136788.1 or MO3_RS09980. Rhea 21647; KEGG R00847; MetaNetX MNXR100348.
- Dodecanoyl-ACP (n-C12:0ACP) + Glycerol 3-phosphate => 1-acyl-sn-glycerol 3-phosphate(2-) + acyl carrier protein in the cytosol. glycerol-3-phosphate acyltransferase (C12:0) (EC 2.3.1.15), encoded by (WP_001272796.1 or MO3_RS09395) or (MO3_RS14615 and MO3_RS01290). MetaNetX MNXR55513.
- 1-acyl-sn-glycerol 3-phosphate(2-) + Dodecanoyl-ACP (n-C12:0ACP) => acyl carrier protein + 1,2-didodecanoyl-sn-glycerol 3-phosphate in the cytosol. 1-tetradecanoyl-sn-glycerol 3-phosphate O-acyltransferase (n-C12:0) (EC 2.3.1.51), encoded by MO3_RS14795 or WP_000965703.1. MetaNetX MNXR68311.
- CTP + H+ + 1,2-didodecanoyl-sn-glycerol 3-phosphate => CDP-1,2-didodecanoylglycerol + Diphosphate in the cytosol. CDP-diacylglycerol synthetase (n-C12:0) (EC 2.7.7.41), encoded by MO3_RS06610 or MO3_RS23850 or WP_000922446.1. MetaNetX MNXR68647.
- CDP-1,2-didodecanoylglycerol + H2O => CMP + 2 H+ + 1,2-didodecanoyl-sn-glycerol 3-phosphate in the cytosol. CDP-Diacylglycerol pyrophostatase (n-C12:0) (EC 3.6.1.26), encoded by WP_000708998.1 or MO3_RS10020. MetaNetX MNXR68488.
- CDP-1,2-didodecanoylglycerol + Glycerol 3-phosphate => CMP + H+ + Phosphatidylglycerophosphate (didodecanoyl, n-C12:0) in the cytosol. Phosphatidylglycerol synthase (n-C12:0) (EC 2.7.8.5), encoded by WP_001160187.1 or MO3_RS23855 or MO3_RS20595. MetaNetX MNXR69692.
- H2O + Phosphatidylglycerophosphate (didodecanoyl, n-C12:0) => Phosphatidylglycerol (didodecanoyl, n-C12:0) + phosphate in the cytosol. phosphatidylglycerol phosphate phosphatase (n-C14:0) (EC 3.1.3.27), encoded by (MO3_RS05440 or WP_000154044.1) or (WP_001256538.1 or MO3_RS24340). MetaNetX MNXR69680.
- CDP-1,2-didodecanoylglycerol + L-serine => CMP + H+ + phosphatidylserine (didodecanoyl, n-C12:0) in the cytosol. Phosphatidylserine syntase (n-C12:0) (EC 2.7.8.8), encoded by MO3_RS17245. MetaNetX MNXR69812.
- H+ + phosphatidylserine (didodecanoyl, n-C12:0) => CO2 + phosphatidylethanolamine (didodecanoyl, n-C12:0) in the cytosol. Phosphatidylserine decarboxylase (n-C12:0) (EC 4.1.1.65), encoded by MO3_RS08620. MetaNetX MNXR84034.
- 1-acyl-sn-glycerol 3-phosphate(2-) + H2O => laurate + Glycerol 3-phosphate + H+ in the cytosol. Lysophospholipase L1 (2-acylglycerophosphotidate, n-C12:0) (EC 3.1.1.5), encoded by WP_000487654.1 or MO3_RS10475. MetaNetX MNXR3269.
- Glycerol 3-phosphate + Myristoyl-ACP (n-C14:0ACP) => 1-tetradecanoyl-sn-glycerol 3-phosphate + acyl carrier protein in the cytosol. glycerol-3-phosphate acyltransferase (C14:0) (EC 2.3.1.15), encoded by (MO3_RS09395 or WP_001272796.1) or (MO3_RS01290 and MO3_RS14615). MetaNetX MNXR69065.
- 1-tetradecanoyl-sn-glycerol 3-phosphate + Myristoyl-ACP (n-C14:0ACP) => acyl carrier protein + 1,2-ditetradecanoyl-sn-glycerol 3-phosphate in the cytosol. 1-tetradecanoyl-sn-glycerol 3-phosphate O-acyltransferase (n-C14:0) (EC 2.3.1.51), encoded by MO3_RS14795 or WP_000965703.1. MetaNetX MNXR81582.
- 1-tetradecanoyl-sn-glycerol 3-phosphate + H2O => Glycerol 3-phosphate + H+ + tetradecanoate (n-C14:0) in the cytosol. Lysophospholipase L1 (2-acylglycerophosphotidate, n-C14:0) (EC 3.1.1.5), encoded by WP_000487654.1 or MO3_RS10475. MetaNetX MNXR3270.
- Glycerol 3-phosphate + cis-tetradec-7-enoyl-[acyl-carrier protein] (n-C14:1) => 1-tetradec-7-enoyl-sn-glycerol 3-phosphate + acyl carrier protein in the cytosol. glycerol-3-phosphate acyltransferase (C14:1) (EC 2.3.1.15), encoded by (MO3_RS09395 or WP_001272796.1) or (MO3_RS14615 and MO3_RS01290). MetaNetX MNXR69066.
- 1-tetradec-7-enoyl-sn-glycerol 3-phosphate + cis-tetradec-7-enoyl-[acyl-carrier protein] (n-C14:1) => acyl carrier protein + 1,2-ditetradec-7-enoyl-sn-glycerol 3-phosphate in the cytosol. 1-tetradec-7-enoyl-sn-glycerol 3-phosphate O-acyltransferase (n-C14:1) (EC 2.3.1.51), encoded by MO3_RS14795 or WP_000965703.1. MetaNetX MNXR68313.
- CTP + H+ + 1,2-ditetradec-7-enoyl-sn-glycerol 3-phosphate => CDP-1,2-ditetradec-7-enoylglycerol + Diphosphate in the cytosol. CDP-diacylglycerol synthetase (n-C14:1) (EC 2.7.7.41), encoded by WP_000922446.1 or MO3_RS23850 or MO3_RS06610. MetaNetX MNXR68649.
- CDP-1,2-ditetradec-7-enoylglycerol + H2O => CMP + 2 H+ + 1,2-ditetradec-7-enoyl-sn-glycerol 3-phosphate in the cytosol. CDP-Diacylglycerol pyrophostatase (n-C14:1) (EC 3.6.1.26), encoded by WP_000708998.1 or MO3_RS10020. MetaNetX MNXR68490.
- CDP-1,2-ditetradec-7-enoylglycerol + Glycerol 3-phosphate => CMP + H+ + Phosphatidylglycerophosphate (ditetradec-7-enoyl, n-C14:1) in the cytosol. Phosphatidylglycerol synthase (n-C14:1) (EC 2.7.8.5), encoded by MO3_RS20595 or WP_001160187.1 or MO3_RS23855. MetaNetX MNXR69694.
- H2O + Phosphatidylglycerophosphate (ditetradec-7-enoyl, n-C14:1) => Phosphatidylglycerol (ditetradec-7-enoyl, n-C14:1) + phosphate in the cytosol. phosphatidylglycerol phosphate phosphatase (n-C14:1) (EC 3.1.3.27), encoded by (WP_000154044.1 or MO3_RS05440) or (WP_001256538.1 or MO3_RS24340). MetaNetX MNXR94244.
- CDP-1,2-ditetradec-7-enoylglycerol + L-serine => CMP + H+ + phosphatidylserine (ditetradec-7-enoyl, n-C14:1) in the cytosol. Phosphatidylserine syntase (n-C14:1) (EC 2.7.8.8), encoded by MO3_RS17245. MetaNetX MNXR69814.
- H+ + phosphatidylserine (ditetradec-7-enoyl, n-C14:1) => CO2 + phosphatidylethanolamine (ditetradec-7-enoyl, n-C14:1) in the cytosol. Phosphatidylserine decarboxylase (n-C14:1) (EC 4.1.1.65), encoded by MO3_RS08620. MetaNetX MNXR94266.
- 1-tetradec-7-enoyl-sn-glycerol 3-phosphate + H2O => Glycerol 3-phosphate + H+ + tetradecenoate (n-C14:1) in the cytosol. Lysophospholipase L1 (2-acylglycerophosphotidate, n-C14:1) (EC 3.1.1.5), encoded by WP_000487654.1 or MO3_RS10475. MetaNetX MNXR69333.
- Glycerol 3-phosphate + Palmitoyl-ACP (n-C16:0ACP) => 1-hexadecanoyl-sn-glycerol 3-phosphate + acyl carrier protein in the cytosol. glycerol-3-phosphate acyltransferase (C16:0) (EC 2.3.1.15), encoded by (MO3_RS09395 or WP_001272796.1) or (MO3_RS14615 and MO3_RS01290). MetaNetX MNXR69067.
- 1-hexadecanoyl-sn-glycerol 3-phosphate + Palmitoyl-CoA (n-C16:0CoA) => CoA + 1,2-dihexadecanoyl-sn-glycerol 3-phosphate in the cytosol. palmitoyl-1-acylglycerol-3-phosphate O-acyltransferase (EC 2.3.1.51), encoded by WP_000965703.1 or MO3_RS14795. MetaNetX MNXR94332.
- CTP + H+ + 1,2-dihexadecanoyl-sn-glycerol 3-phosphate => CDP-1,2-dihexadecanoylglycerol + Diphosphate in the cytosol. CDP-diacylglycerol synthetase (n-C16:0) (EC 2.7.7.41), encoded by MO3_RS06610 or WP_000922446.1 or MO3_RS23850. MetaNetX MNXR82153.
- CDP-1,2-dihexadecanoylglycerol + H2O => CMP + 2 H+ + 1,2-dihexadecanoyl-sn-glycerol 3-phosphate in the cytosol. CDP-Diacylglycerol pyrophostatase (n-C16:0) (EC 3.6.1.26), encoded by MO3_RS10020 or WP_000708998.1. MetaNetX MNXR81885.
- CDP-1,2-dihexadecanoylglycerol + Glycerol 3-phosphate => CMP + H+ + Phosphatidylglycerophosphate (dihexadecanoyl, n-C16:0) in the cytosol. Phosphatidylglycerol synthase (n-C16:0) (EC 2.7.8.5), encoded by MO3_RS20595 or WP_001160187.1 or MO3_RS23855. MetaNetX MNXR69695.
- H2O + Phosphatidylglycerophosphate (dihexadecanoyl, n-C16:0) => Phosphatidylglycerol (dihexadecanoyl, n-C16:0) + phosphate in the cytosol. phosphatidylglycerol phosphate phosphatase (n-C16:0) (EC 3.1.3.27), encoded by (WP_000154044.1 or MO3_RS05440) or (WP_001256538.1 or MO3_RS24340). MetaNetX MNXR69683.
- CDP-1,2-dihexadecanoylglycerol + L-serine => CMP + H+ + phosphatidylserine (dihexadecanoyl, n-C16:0) in the cytosol. Phosphatidylserine syntase (n-C16:0) (EC 2.7.8.8), encoded by MO3_RS17245. MetaNetX MNXR69815.
- H+ + phosphatidylserine (dihexadecanoyl, n-C16:0) => CO2 + phosphatidylethanolamine (dihexadecanoyl, n-C16:0) in the cytosol. Phosphatidylserine decarboxylase (n-C16:0) (EC 4.1.1.65), encoded by MO3_RS08620. MetaNetX MNXR69804.
- 1-hexadecanoyl-sn-glycerol 3-phosphate + Palmitoyl-ACP (n-C16:0ACP) => acyl carrier protein + 1,2-dihexadecanoyl-sn-glycerol 3-phosphate in the cytosol. 1-hexadecanoyl-sn-glycerol 3-phosphate O-acyltransferase (n-C16:0) (EC 2.3.1.51), encoded by WP_000965703.1 or MO3_RS14795. MetaNetX MNXR81583.
- 1-hexadecanoyl-sn-glycerol 3-phosphate + H2O => Glycerol 3-phosphate + H+ + Hexadecanoate (n-C16:0) in the cytosol. Lysophospholipase L1 (2-acylglycerophosphotidate, n-C16:0) (EC 3.1.1.5), encoded by WP_000487654.1 or MO3_RS10475. MetaNetX MNXR69334.
- Glycerol 3-phosphate + cis-hexadec-9-enoyl-[acyl-carrier protein] (n-C16:1) => 1-hexadec-9-enoyl-sn-glycerol 3-phosphate + acyl carrier protein in the cytosol. glycerol-3-phosphate acyltransferase (C16:1) (EC 2.3.1.15), encoded by (WP_001272796.1 or MO3_RS09395) or (MO3_RS14615 and MO3_RS01290). MetaNetX MNXR82925.
- 1-hexadec-9-enoyl-sn-glycerol 3-phosphate + cis-hexadec-9-enoyl-[acyl-carrier protein] (n-C16:1) => acyl carrier protein + 1,2-dihexadec-9-enoyl-sn-glycerol 3-phosphate in the cytosol. 1-hexadec-7-enoyl-sn-glycerol 3-phosphate O-acyltransferase (n-C16:1) (EC 2.3.1.51), encoded by WP_000965703.1 or MO3_RS14795. MetaNetX MNXR81585.
- CTP + H+ + 1,2-dihexadec-9-enoyl-sn-glycerol 3-phosphate => CDP-1,2-dihexadec-9-enoylglycerol + Diphosphate in the cytosol. CDP-diacylglycerol synthetase (n-C16:1) (EC 2.7.7.41), encoded by MO3_RS06610 or MO3_RS23850 or WP_000922446.1. MetaNetX MNXR68652.
- CDP-1,2-dihexadec-9-enoylglycerol + H2O => CMP + 2 H+ + 1,2-dihexadec-9-enoyl-sn-glycerol 3-phosphate in the cytosol. CDP-Diacylglycerol pyrophostatase (n-C16:1) (EC 3.6.1.26), encoded by WP_000708998.1 or MO3_RS10020. MetaNetX MNXR68493.
- CDP-1,2-dihexadec-9-enoylglycerol + Glycerol 3-phosphate => CMP + H+ + Phosphatidylglycerophosphate (dihexadec-9-enoyl, n-C16:1) in the cytosol. Phosphatidylglycerol synthase (n-C16:1) (EC 2.7.8.5), encoded by MO3_RS20595 or WP_001160187.1 or MO3_RS23855. MetaNetX MNXR69697.
- H2O + Phosphatidylglycerophosphate (dihexadec-9-enoyl, n-C16:1) => Phosphatidylglycerol (dihexadec-9-enoyl, n-C16:1) + phosphate in the cytosol. phosphatidylglycerol phosphate phosphatase (n-C16:1) (EC 3.1.3.27), encoded by (WP_000154044.1 or MO3_RS05440) or (MO3_RS24340 or WP_001256538.1). MetaNetX MNXR69685.
- CDP-1,2-dihexadec-9-enoylglycerol + L-serine => CMP + H+ + phosphatidylserine (dihexadec-9-enoyl, n-C16:1) in the cytosol. Phosphatidylserine syntase (n-C16:1) (EC 2.7.8.8), encoded by MO3_RS17245. MetaNetX MNXR69816.
- H+ + phosphatidylserine (dihexadec-9-enoyl, n-C16:1) => CO2 + phosphatidylethanolamine (dihexadec-9enoyl, n-C16:1) in the cytosol. Phosphatidylserine decarboxylase (n-C16:1) (EC 4.1.1.65), encoded by MO3_RS08620. MetaNetX MNXR84036.
- 1-hexadec-9-enoyl-sn-glycerol 3-phosphate + H2O => Glycerol 3-phosphate + H+ + Hexadecenoate (n-C16:1) in the cytosol. Lysophospholipase L1 (2-acylglycerophosphotidate, n-C16:1) (EC 3.1.1.5), encoded by MO3_RS10475 or WP_000487654.1. MetaNetX MNXR80380.
- Glycerol 3-phosphate + Octadecanoyl-ACP (n-C18:0ACP) => 1-octadecanoyl-sn-glycerol 3-phosphate + acyl carrier protein in the cytosol. glycerol-3-phosphate acyltransferase (C18:0) (EC 2.3.1.15), encoded by (WP_001272796.1 or MO3_RS09395) or (MO3_RS14615 and MO3_RS01290). MetaNetX MNXR82926.
- 1-octadecanoyl-sn-glycerol 3-phosphate + Stearoyl-CoA (n-C18:0CoA) => CoA + 1,2-dioctadecanoyl-sn-glycerol 3-phosphate in the cytosol. stearoyl-1-acylglycerol-3-phosphate O-acyltransferase (EC 2.3.1.51), encoded by MO3_RS14795 or WP_000965703.1. MetaNetX MNXR94334.
- CTP + H+ + 1,2-dioctadecanoyl-sn-glycerol 3-phosphate => CDP-1,2-dioctadecanoylglycerol + Diphosphate in the cytosol. CDP-diacylglycerol synthetase (n-C18:0) (EC 2.7.7.41), encoded by WP_000922446.1 or MO3_RS23850 or MO3_RS06610. MetaNetX MNXR82154.
- CDP-1,2-dioctadecanoylglycerol + H2O => CMP + 2 H+ + 1,2-dioctadecanoyl-sn-glycerol 3-phosphate in the cytosol. CDP-Diacylglycerol pyrophostatase (n-C18:0) (EC 3.6.1.26), encoded by MO3_RS10020 or WP_000708998.1. MetaNetX MNXR81886.
- CDP-1,2-dioctadecanoylglycerol + Glycerol 3-phosphate => CMP + H+ + Phosphatidylglycerophosphate (dioctadecanoyl, n-C18:0) in the cytosol. Phosphatidylglycerol synthase (n-C18:0) (EC 2.7.8.5), encoded by WP_001160187.1 or MO3_RS23855 or MO3_RS20595. MetaNetX MNXR69698.
- H2O + Phosphatidylglycerophosphate (dioctadecanoyl, n-C18:0) => Phosphatidylglycerol (dioctadecanoyl, n-C18:0) + phosphate in the cytosol. phosphatidylglycerol phosphate phosphatase (n-C18:0) (EC 3.1.3.27), encoded by (MO3_RS05440 or WP_000154044.1) or (MO3_RS24340 or WP_001256538.1). MetaNetX MNXR69686.
- CDP-1,2-dioctadecanoylglycerol + L-serine => CMP + H+ + phosphatidylserine (dioctadecanoyl, n-C18:0) in the cytosol. Phosphatidylserine syntase (n-C18:0) (EC 2.7.8.8), encoded by MO3_RS17245. MetaNetX MNXR69817.
- H+ + phosphatidylserine (dioctadecanoyl, n-C18:0) => CO2 + phosphatidylethanolamine (dioctadecanoyl, n-C18:0) in the cytosol. Phosphatidylserine decarboxylase (n-C18:0) (EC 4.1.1.65), encoded by MO3_RS08620. MetaNetX MNXR69806.
- 1-octadecanoyl-sn-glycerol 3-phosphate + Octadecanoyl-ACP (n-C18:0ACP) => acyl carrier protein + 1,2-dioctadecanoyl-sn-glycerol 3-phosphate in the cytosol. 1-octadecanoyl-sn-glycerol 3-phosphate O-acyltransferase (n-C18:0) (EC 2.3.1.51), encoded by WP_000965703.1 or MO3_RS14795. MetaNetX MNXR81586.
- 1-octadecanoyl-sn-glycerol 3-phosphate + H2O => Glycerol 3-phosphate + H+ + octadecanoate (n-C18:0) in the cytosol. Lysophospholipase L1 (2-acylglycerophosphotidate, n-C18:0) (EC 3.1.1.5), encoded by WP_000487654.1 or MO3_RS10475. MetaNetX MNXR69336.
- Glycerol 3-phosphate + cis-octadec-11-enoyl-[acyl-carrier protein] (n-C18:1) => 1-octadec-11-enoyl-sn-glycerol 3-phosphate + acyl carrier protein in the cytosol. glycerol-3-phosphate acyltransferase (C18:1) (EC 2.3.1.15), encoded by (MO3_RS09395 or WP_001272796.1) or (MO3_RS14615 and MO3_RS01290). MetaNetX MNXR82928.
- 1-octadec-11-enoyl-sn-glycerol 3-phosphate + cis-octadec-11-enoyl-[acyl-carrier protein] (n-C18:1) => acyl carrier protein + 1,2-dioctadec-11-enoyl-sn-glycerol 3-phosphate in the cytosol. 1-octadec-7-enoyl-sn-glycerol 3-phosphate O-acyltransferase (n-C18:1) (EC 2.3.1.51), encoded by WP_000965703.1 or MO3_RS14795. MetaNetX MNXR81588.
- CTP + H+ + 1,2-dioctadec-11-enoyl-sn-glycerol 3-phosphate => CDP-1,2-dioctadec-11-enoylglycerol + Diphosphate in the cytosol. CDP-diacylglycerol synthetase (n-C18:1) (EC 2.7.7.41), encoded by MO3_RS06610 or WP_000922446.1 or MO3_RS23850. MetaNetX MNXR68654.
- CDP-1,2-dioctadec-11-enoylglycerol + H2O => CMP + 2 H+ + 1,2-dioctadec-11-enoyl-sn-glycerol 3-phosphate in the cytosol. CDP-Diacylglycerol pyrophostatase (n-C18:1) (EC 3.6.1.26), encoded by WP_000708998.1 or MO3_RS10020. MetaNetX MNXR68495.
- CDP-1,2-dioctadec-11-enoylglycerol + Glycerol 3-phosphate => CMP + H+ + Phosphatidylglycerophosphate (dioctadec-11-enoyl, n-C18:1) in the cytosol. Phosphatidylglycerol synthase (n-C18:1) (EC 2.7.8.5), encoded by MO3_RS20595 or MO3_RS23855 or WP_001160187.1. MetaNetX MNXR69699.
- H2O + Phosphatidylglycerophosphate (dioctadec-11-enoyl, n-C18:1) => Phosphatidylglycerol (dioctadec-11-enoyl, n-C18:1) + phosphate in the cytosol. phosphatidylglycerol phosphate phosphatase (n-C18:1) (EC 3.1.3.27), encoded by (MO3_RS05440 or WP_000154044.1) or (WP_001256538.1 or MO3_RS24340). MetaNetX MNXR69687.
- CDP-1,2-dioctadec-11-enoylglycerol + L-serine => CMP + H+ + phosphatidylserine (dioctadec-11-enoyl, n-C18:1) in the cytosol. Phosphatidylserine syntase (n-C18:1) (EC 2.7.8.8), encoded by MO3_RS17245. MetaNetX MNXR69818.
- H+ + phosphatidylserine (dioctadec-11-enoyl, n-C18:1) => CO2 + phosphatidylethanolamine (dioctadec-11-enoyl, n-C18:1) in the cytosol. Phosphatidylserine decarboxylase (n-C18:1) (EC 4.1.1.65), encoded by MO3_RS08620. MetaNetX MNXR69807.
- 1-octadec-11-enoyl-sn-glycerol 3-phosphate + H2O => Glycerol 3-phosphate + H+ + octadecenoate (n-C18:1) in the cytosol. Lysophospholipase L1 (2-acylglycerophosphotidate, n-C18:1) (EC 3.1.1.5), encoded by WP_000487654.1 or MO3_RS10475. MetaNetX MNXR69337.
- fa4coa,Anteiso-C15:0 CoA Anteisopentadecanoyl-CoA + Glycerol 3-phosphate + H+ => 1-anteisopentadecanoyl-sn-glycerol 3-phosphate (12-methyl-tetradecanoyl, anteiso-C15) + CoA in the cytosol. anteisopentadecanoyl-glycerol-3-phosphate O-acyltransferase (EC 2.3.1.15), encoded by (MO3_RS09395 or WP_001272796.1) or (MO3_RS01290 and MO3_RS14615). MetaNetX MNXR28666.
- 1-anteisopentadecanoyl-sn-glycerol 3-phosphate (12-methyl-tetradecanoyl, anteiso-C15) + fa4coa,Anteiso-C15:0 CoA Anteisopentadecanoyl-CoA => CoA + H+ + 1,2-dianteisopentadecanoyl-sn-glycerol 3-phosphate (12-methyl-tetradecanoyl, anteiso-C15) in the cytosol. anteisopentadecanoyl-1-acylglycerol-3-phosphate O-acyltransferase (EC 2.3.1.51), encoded by WP_000965703.1 or MO3_RS14795. MetaNetX MNXR28675.
- CTP + H+ + 1,2-dianteisopentadecanoyl-sn-glycerol 3-phosphate (12-methyl-tetradecanoyl, anteiso-C15) => CDP-1,2-dianteisopentadecanoylglycerol (12-methyl-tetradecanoyl, anteiso-C15) + Diphosphate in the cytosol. anteisopentadecanoyl-phosphatidate cytidylyltransferase (EC 2.7.7.41), encoded by MO3_RS06610 or MO3_RS23850 or WP_000922446.1. MetaNetX MNXR80505.
- CDP-1,2-dianteisopentadecanoylglycerol (12-methyl-tetradecanoyl, anteiso-C15) + Glycerol 3-phosphate => CMP + H+ + Phosphatidylglycerophosphate (12-methyl-tetradecanoyl, anteiso-C15) in the cytosol. anteisopentadecanoyl-CDPdiacylglycerolsn-glycerol-3-phosphate 3-phosphatidyltransferase (EC 2.7.8.5), encoded by MO3_RS20595 or MO3_RS23855 or WP_001160187.1. MetaNetX MNXR28720.
- H2O + Phosphatidylglycerophosphate (12-methyl-tetradecanoyl, anteiso-C15) => Phosphatidylglycerol (12-methyl-tetradecanoyl, anteiso-C15) + phosphate in the cytosol. anteisopentadecanoyl-Phosphatidylglycerophosphate phosphohydrolase (EC 3.1.3.27), encoded by (MO3_RS05440 or WP_000154044.1) or (MO3_RS24340 or WP_001256538.1). MetaNetX MNXR28726.
- CDP-1,2-dianteisopentadecanoylglycerol (12-methyl-tetradecanoyl, anteiso-C15) + L-serine => CMP + H+ + Phosphatidylserine (12-methyl-tetradecanoyl, anteiso-C15) in the cytosol. anteisopentadecanoyl-CDPdiacylglycerol-serine O-phosphatidyltransferase (EC 2.7.8.8), encoded by MO3_RS17245. MetaNetX MNXR28687.
- H+ + Phosphatidylserine (12-methyl-tetradecanoyl, anteiso-C15) => CO2 + Phosphatidylethanolamine (12-methyl-tetradecanoyl, anteiso-C15) in the cytosol. anteisopentadecanoyl-phosphatidylserine decarboxylase (EC 4.1.1.65), encoded by MO3_RS08620. MetaNetX MNXR28693.
- fa12coa,Anteiso-C17:0 CoA Anteisoheptadecanoyl-CoA + Glycerol 3-phosphate => 1-anteisoheptadecanoyl-sn-glycerol 3-phosphate (14-methyl-hexadecanoyl, anteiso-C17) + CoA in the cytosol. anteisoheptadecanoyl-glycerol-3-phosphate O-acyltransferase (EC 2.3.1.15), encoded by (MO3_RS09395 or WP_001272796.1) or (MO3_RS14615 and MO3_RS01290). MetaNetX MNXR28663.
- 1-anteisoheptadecanoyl-sn-glycerol 3-phosphate (14-methyl-hexadecanoyl, anteiso-C17) + fa12coa,Anteiso-C17:0 CoA Anteisoheptadecanoyl-CoA => CoA + 1,2-dianteisoheptadecanoyl-sn-glycerol 3-phosphate (14-methyl-hexadecanoyl, anteiso-C17) in the cytosol. anteisoheptadecanoyl-1-acylglycerol-3-phosphate O-acyltransferase (EC 2.3.1.51), encoded by WP_000965703.1 or MO3_RS14795. MetaNetX MNXR28671.
- CTP + H+ + 1,2-dianteisoheptadecanoyl-sn-glycerol 3-phosphate (14-methyl-hexadecanoyl, anteiso-C17) => CDP-1,2-dianteisoheptadecanoylglycerol (14-methyl-hexadecanoyl, anteiso-C17) + Diphosphate in the cytosol. anteisoheptadecanoyl-phosphatidate cytidylyltransferase (EC 2.7.7.41), encoded by WP_000922446.1 or MO3_RS23850 or MO3_RS06610. MetaNetX MNXR80502.
- CDP-1,2-dianteisoheptadecanoylglycerol (14-methyl-hexadecanoyl, anteiso-C17) + Glycerol 3-phosphate => CMP + H+ + Phosphatidylglycerophosphate (14-methyl-hexadecanoyl, anteiso-C17) in the cytosol. anteisoheptadecanoyl-CDPdiacylglycerolsn-glycerol-3-phosphate 3-phosphatidyltransferase (EC 2.7.8.5), encoded by MO3_RS20595 or MO3_RS23855 or WP_001160187.1. MetaNetX MNXR28717.
- H2O + Phosphatidylglycerophosphate (14-methyl-hexadecanoyl, anteiso-C17) => Phosphatidylglycerol (14-methyl-hexadecanoyl, anteiso-C17) + phosphate in the cytosol. anteisoheptadecanoyl-Phosphatidylglycerophosphate phosphohydrolase (EC 3.1.3.27), encoded by (WP_000154044.1 or MO3_RS05440) or (MO3_RS24340 or WP_001256538.1). MetaNetX MNXR28723.
- CDP-1,2-dianteisoheptadecanoylglycerol (14-methyl-hexadecanoyl, anteiso-C17) + L-serine => CMP + H+ + Phosphatidylserine (14-methyl-hexadecanoyl, anteiso-C17) in the cytosol. anteisoheptadecanoyl-CDPdiacylglycerol-serine O-phosphatidyltransferase (EC 2.7.8.8), encoded by MO3_RS17245. MetaNetX MNXR28684.

Subsystem: Glycerophospholipid metabolism